# Cardiolipin Biosynthesis CL(18:1(9Z)/18:1(9Z)/22:5(4Z,7Z,10Z,13Z,16Z)/16:1(9Z)) (SMP0094538, PW095559)

Organism: Rattus norvegicus
Category: Metabolic

## Summary
Cardiolipin (CL) is an important component of the inner mitochondrial membrane where it constitutes about 20% of the total lipid composition. It is essential for the optimal function of numerous enzymes that are involved in mitochondrial energy metabolism (Wikipedia). Cardiolipin biosynthesis occurs mainly in the mitochondria, but there also exists an alternative synthesis route for CDP-diacylglycerol that takes place in the endoplasmic reticulum. This second route may supplement this pathway. All membrane-localized enzymes are coloured dark green in the image. First, dihydroxyacetone phosphate (or glycerone phosphate) from glycolysis is used by the cytosolic enzyme glycerol-3-phosphate dehydrogenase [NAD(+)] to synthesize sn-glycerol 3-phosphate. Second, the mitochondrial outer membrane enzyme glycerol-3-phosphate acyltransferase esterifies an acyl-group to the sn-1 position of sn-glycerol 3-phosphate to form 1-acyl-sn-glycerol 3-phosphate (lysophosphatidic acid or LPA). Third, the enzyme 1-acyl-sn-glycerol-3-phosphate acyltransferase converts LPA into phosphatidic acid (PA or 1,2-diacyl-sn-glycerol 3-phosphate) by esterifying an acyl-group to the sn-2 position of the glycerol backbone. PA is then transferred to the inner mitochondrial membrane to continue cardiolipin synthesis. Fourth, magnesium-dependent phosphatidate cytidylyltransferase catalyzes the conversion of PA into CDP-diacylglycerol. Fifth, CDP-diacylglycerol--glycerol-3-phosphate 3-phosphatidyltransferase synthesizes phosphatidylglycerophosphate (PGP). Sixth, phosphatidylglycerophosphatase and protein-tyrosine phosphatase dephosphorylates PGP to form phosphatidylglycerol (PG). Last, cardiolipin synthase catalyzes the synthesis of cardiolipin by transferring a phosphatidyl group from a second CDP-diacylglycerol to PG. It requires a divalent metal cation cofactor.

## Steps
1. NADH + Dihydroxyacetone phosphate + Hydrogen Ion => NAD + Glycerol 3-phosphate; catalyst: Glycerol-3-phosphate dehydrogenase [NAD(+)], cytoplasmic (Gpd1l)
2. Oleoyl-CoA + Glycerol 3-phosphate => Coenzyme A + LPA(18:1(9Z)/0:0); catalyst: Glycerol-3-phosphate acyltransferase 2, mitochondrial (Gpat2)
3. LPA(18:1(9Z)/0:0) + Oleoyl-CoA => Coenzyme A + PA(18:1(9Z)/18:1(9Z)); catalyst: 1-acylglycerol-3-phosphate O-acyltransferase 1
4. Transport: PA(18:1(9Z)/18:1(9Z)) [Mitochondrial Outer Membrane] => PA(18:1(9Z)/18:1(9Z)) [Mitochondrial Inner Membrane]
5. Cytidine triphosphate + PA(18:1(9Z)/18:1(9Z)) => CDP-DG(18:1(9Z)/18:1(9Z)) + Pyrophosphate; catalyst: Phosphatidate cytidylyltransferase (Cds2); EC 2.7.7.41
6. CDP-DG(18:1(9Z)/18:1(9Z)) + Glycerol 3-phosphate => Cytidine monophosphate + PGP(18:1(9Z)/18:1(9Z)); catalyst: CDP-diacylglycerol--glycerol-3-phosphate 3-phosphatidyltransferase (Pgs1); EC 2.7.8.5
7. Water + PGP(18:1(9Z)/18:1(9Z)) => PG(18:1(9Z)/18:1(9Z)) + Phosphate; catalyst: Phosphatidylglycerophosphatase and protein-tyrosine phosphatase 1 (Ptpmt1)
8. CDP-DG(22:5(4Z,7Z,10Z,13Z,16Z)/16:1(9Z)) + PG(18:1(9Z)/18:1(9Z)) => Cytidine monophosphate + CL(18:1(9Z)/18:1(9Z)/22:5(4Z,7Z,10Z,13Z,16Z)/16:1(9Z)); catalyst: Cardiolipin synthase (CMP-forming) (Crls1)

## Linked pathways
Glycolysis via Dihydroxyacetone phosphate

## Proteins
Phosphatidate cytidylyltransferase (Cds2, G3V8W2); Phosphatidylglycerophosphatase and protein-tyrosine phosphatase 1 (Ptpmt1, G3V7B6); CDP-diacylglycerol--glycerol-3-phosphate 3-phosphatidyltransferase (Pgs1, D4A5W8); Cardiolipin synthase (CMP-forming) (Crls1, Q5U2V5); Glycerol-3-phosphate dehydrogenase [NAD(+)] (Gpd1l, D3ZAP9); Glycerol-3-phosphate acyltransferase 2, mitochondrial (Gpat2, D3ZI76); 1-acylglycerol-3-phosphate O-acyltransferase 1

## Metabolites
CDP-DG(18:1(9Z)/18:1(9Z)); CDP-DG(22:5(4Z,7Z,10Z,13Z,16Z)/16:1(9Z)); CL(18:1(9Z)/18:1(9Z)/22:5(4Z,7Z,10Z,13Z,16Z)/16:1(9Z)); Coenzyme A; Cytidine monophosphate; Cytidine triphosphate; Dihydroxyacetone phosphate; Glycerol 3-phosphate; Hydrogen Ion; LPA(18:1(9Z)/0:0); NAD; NADH; Oleoyl-CoA; PA(18:1(9Z)/18:1(9Z)); PG(18:1(9Z)/18:1(9Z)); PGP(18:1(9Z)/18:1(9Z)); Phosphate; Pyrophosphate; Water